SRR9205693.asm1 (Gibbons-Lab/2021_microbiome_course_data): Nitrogen metabolism
Organism: an organism or community that the file does not name
5 reactions and 4 genes.
The model file names no subsystems; reactions are grouped by the subsystem or pathway that their identifiers have in BiGG, VMH, KEGG or MetaCyc, so a group may be only a fragment of its pathway.

reaction | equation | compartment | EC | gene rule | PMID
Allantoinase | Allantoin + H2O → Allantoate + H+ | cytosol | 3.5.2.5 | k141_26_45 | -
Glutamate dehydrogenase (NAD) | L-Glutamate + H2O + NAD+ ⇌ 2-Oxoglutarate + 2 H+ + NADH + Ammonia | cytosol | 1.4.1.2, 1.4.1.3, 1.4.1.4 | k141_22_165 | -
Glycine cleavage system, cytosol | CO2 + 5,10-Methylenetetrahydrofolate + NADH + Ammonium → Glycine + NAD+ + 5,6,7,8-Tetrahydrofolate | cytosol | 1.4.4.2, 1.8.1.4, 2.1.2.10 | k141_26_208 | -
NADH:flavorubredoxin oxidoreductase | H+ + NADH + 2 Nitric oxide → H2O + Nitrous oxide + NAD+ | cytosol | 1.7.1.14 | k141_7_51 | -
Ureidoglycolate hydrolase | H2O + 2 H+ + (-)-Ureidoglycolate → CO2 + Glyoxylate + 2 Ammonium | cytosol | 3.5.1.116, 3.5.3.19 | - | -

Genes: k141_26_45, k141_22_165, k141_26_208, k141_7_51